GMP synthesis in Arabidopsis thaliana
Subsystem of ArabidopsisCoreModel (emilpaulitz/PCM), a genome-scale metabolic model of Arabidopsis thaliana. It holds 3 reactions and 4 genes.
The model file names no subsystems; reactions are grouped by the subsystem or pathway that their identifiers have in BiGG, VMH, KEGG or MetaCyc, so a group may be only a fragment of its pathway.

reaction | equation | compartment | EC | gene rule | PMID
AMPDA_c: AMP deaminase | H+ + H2O + Adenosine 5-phosphate → Ammonia + Inosine 5'phosphate | cytosol | 3.5.4.6 | FAC1 | -
IMPDH_c: IMP dehydrogenase | H2O + NAD+ + Inosine 5'phosphate → NADH + Xanthosine 5-phosphate | cytosol | 1.1.1.205 | AT1G79470 or AT1G16350 | -
GMPS_c: GMP synthase | Adenosine triphosphate + H2O + L-Glutamine + Xanthosine 5-phosphate → H+ + Diphosphate + Adenosine 5-phosphate + L-Glutamate + Guanosine 5-phosphate | cytosol | 6.3.5.2 | AT1G63660 | -

Genes: FAC1, AT1G79470, AT1G16350, AT1G63660